Metabolic pathways - Rodentibacter abscessus (part 3 of 5)
KEGG pathway rabs01100
Organism: Rodentibacter abscessus (Prokaryotes > Bacteria > other Gammaproteobacteria > Rodentibacter)
Derived from the reference map by orthology, which does not show that the pathway is active here.
Only part of this genome's gene assignments is listed here.

[Fatty acid biosynthesis, initiation (module M00082, partly present)]
(3) From the substrate of step 1: Acetyl-CoA <=> Acetyl-[acyl-carrier protein]. Reaction R01624.
(4) Acetyl-[acyl-carrier protein] + Malonyl-[acyl-carrier protein] <=> Acetoacetyl-[acp]. Reaction R04355.
- Alternative to steps 3-4: Acetyl-CoA + Malonyl-[acyl-carrier protein] <=> Acetoacetyl-[acp]. Acetyl-CoA + Malonyl-[acyl-carrier protein] <=> Acetoacetyl-[acp] + CoA + CO2 (R10707, EC 2.3.1.180). Catalysed by 3-oxoacyl-[acyl-carrier-protein] synthase III: THUN1654_17700.

[Thiamine salvage pathway, HMP/HET => TMP (module M00899, partly present)]
(1) 5-(2-Hydroxyethyl)-4-methylthiazole <=> 4-Methyl-5-(2-phosphooxyethyl)thiazole. Reaction R04448.
(2) New starting compound: 4-Amino-5-hydroxymethyl-2-methylpyrimidine <=> 4-Amino-2-methyl-5-(phosphooxymethyl)pyrimidine. ATP + 4-Amino-5-hydroxymethyl-2-methylpyrimidine <=> ADP + 4-Amino-2-methyl-5-(phosphooxymethyl)pyrimidine (R03471, EC 2.7.1.49). Catalysed by hydroxymethylpyrimidine kinase / phosphomethylpyrimidine kinase / thiamine-phosphate diphosphorylase: thiE.
(3) 4-Amino-2-methyl-5-(phosphooxymethyl)pyrimidine <=> 4-Amino-5-hydroxymethyl-2-methylpyrimidine diphosphate. Reaction R04509 (thiE), as in step 7 of module M00127.
(4) 4-Amino-5-hydroxymethyl-2-methylpyrimidine diphosphate + 4-Methyl-5-(2-phosphooxyethyl)thiazole <=> Thiamin monophosphate. 4-Amino-5-hydroxymethyl-2-methylpyrimidine diphosphate + 4-Methyl-5-(2-phosphooxyethyl)thiazole <=> Diphosphate + Thiamin monophosphate (R03223, EC 2.5.1.3). Catalysed by hydroxymethylpyrimidine kinase / phosphomethylpyrimidine kinase / thiamine-phosphate diphosphorylase: thiE.

[Ornithine-ammonia cycle (module M00978, partly present)]
(1) Ammonia <=> L-Glutamine. ATP + L-Glutamate + Ammonia <=> ADP + Orthophosphate + L-Glutamine (R00253, EC 6.3.1.2). Catalysed by glutamine synthetase: glnA (THUN1654_10630).
(2) L-Glutamine <=> Carbamoyl phosphate. Reaction R00575.
(3) Carbamoyl phosphate <=> L-Citrulline. Reaction R01398.
(4) L-Citrulline <=> N-(L-Arginino)succinate. ATP + L-Citrulline + L-Aspartate <=> AMP + Diphosphate + N-(L-Arginino)succinate (R01954, EC 6.3.4.5). Catalysed by argininosuccinate synthase: argG (THUN1654_01720).
(5) N-(L-Arginino)succinate <=> L-Arginine. N-(L-Arginino)succinate <=> Fumarate + L-Arginine (R01086, EC 4.3.2.1). Catalysed by argininosuccinate lyase: argH (THUN1654_01240).
(6) L-Arginine <=> CO2 + Ammonia. Reaction R13308.

[C10-C20 isoprenoid biosynthesis, bacteria (module M00364, partly present)]
(1) Dimethylallyl diphosphate + Isopentenyl diphosphate <=> Geranyl diphosphate. Dimethylallyl diphosphate + Isopentenyl diphosphate <=> Diphosphate + Geranyl diphosphate (R01658, EC 2.5.1.1). Catalysed by farnesyl diphosphate synthase: ispA (THUN1654_06700).
(2) Geranyl diphosphate + Isopentenyl diphosphate <=> trans,trans-Farnesyl diphosphate. Geranyl diphosphate + Isopentenyl diphosphate <=> Diphosphate + trans,trans-Farnesyl diphosphate (R02003, EC 2.5.1.10). Catalysed by farnesyl diphosphate synthase: ispA.
(3) trans,trans-Farnesyl diphosphate + Isopentenyl diphosphate <=> Geranylgeranyl diphosphate. Reaction R02061.

[Guanine ribonucleotide degradation, GMP => Urate (module M00959, partly present)]
(1) GMP <=> Guanosine. GMP + H2O <=> Guanosine + Orthophosphate (R01227, EC 3.1.3.5). Catalysed by 5'/3'-nucleotidase: surE (THUN1654_14450); 5'-nucleotidase / UDP-sugar diphosphatase: ushA (THUN1654_09220).
(2) Guanosine <=> Guanine. Guanosine + Orthophosphate <=> Guanine + alpha-D-Ribose 1-phosphate (R02147, EC 2.4.2.1). Catalysed by purine-nucleoside phosphorylase: deoD (THUN1654_14390).
(3) Guanine <=> Xanthine. Reaction R01676.
(4) Xanthine <=> Urate. Reaction R02103 or R02107.

[GDP-DDmanHep biosynthesis, sedoheptulose-7P => GDP-DDmanHep (module M01028, partly present)]
(1) Sedoheptulose 7-phosphate <=> D-glycero-alpha-D-manno-Heptose 7-phosphate (R09769, EC 5.3.1.28). Catalysed by D-sedoheptulose 7-phosphate isomerase: lpcA.
(2) D-glycero-alpha-D-manno-Heptose 7-phosphate <=> D-glycero-alpha-D-manno-Heptose 1,7-bisphosphate. Reaction R09770.
(3) D-glycero-alpha-D-manno-Heptose 1,7-bisphosphate <=> D-glycero-alpha-D-manno-Heptose 1-phosphate. D-glycero-alpha-D-manno-Heptose 1,7-bisphosphate + H2O <=> D-glycero-alpha-D-manno-Heptose 1-phosphate + Orthophosphate (R09771, EC 3.1.3.83). Catalysed by D-glycero-D-manno-heptose 1,7-bisphosphate phosphatase: gmhB.
(4) D-glycero-alpha-D-manno-Heptose 1-phosphate <=> GDP-D-glycero-alpha-D-manno-heptose. Reaction R09772.

[Further reactions]
- (3R)-3-Hydroxybutanoyl-[acyl-carrier protein] <=> But-2-enoyl-[acyl-carrier protein]. (3R)-3-Hydroxybutanoyl-[acyl-carrier protein] <=> But-2-enoyl-[acyl-carrier protein] + H2O (R04428, EC 4.2.1.59). Catalysed by 3-hydroxyacyl-[acyl-carrier protein] dehydratase / trans-2-decenoyl-[acyl-carrier protein] isomerase: fabA (THUN1654_05480); 3-hydroxyacyl-[acyl-carrier-protein] dehydratase: fabZ (THUN1654_18250).
- (3R)-3-Hydroxyhexanoyl-[acyl-carrier protein] <=> trans-Hex-2-enoyl-[acp]. (3R)-3-Hydroxyhexanoyl-[acyl-carrier protein] <=> trans-Hex-2-enoyl-[acp] + H2O (R04954, EC 4.2.1.59). Catalysed by 3-hydroxyacyl-[acyl-carrier protein] dehydratase / trans-2-decenoyl-[acyl-carrier protein] isomerase: fabA; 3-hydroxyacyl-[acyl-carrier-protein] dehydratase: fabZ.
- (3R)-3-Hydroxyoctanoyl-[acyl-carrier protein] <=> trans-Oct-2-enoyl-[acp]. (3R)-3-Hydroxyoctanoyl-[acyl-carrier protein] <=> trans-Oct-2-enoyl-[acp] + H2O (R04537, EC 4.2.1.59). Catalysed by 3-hydroxyacyl-[acyl-carrier protein] dehydratase / trans-2-decenoyl-[acyl-carrier protein] isomerase: fabA; 3-hydroxyacyl-[acyl-carrier-protein] dehydratase: fabZ.
- (3R)-3-Hydroxydecanoyl-[acyl-carrier protein] <=> trans-Dec-2-enoyl-[acp]. (3R)-3-Hydroxydecanoyl-[acyl-carrier protein] <=> trans-Dec-2-enoyl-[acp] + H2O (R04535, EC 4.2.1.59). Catalysed by 3-hydroxyacyl-[acyl-carrier protein] dehydratase / trans-2-decenoyl-[acyl-carrier protein] isomerase: fabA; 3-hydroxyacyl-[acyl-carrier-protein] dehydratase: fabZ.
- (3R)-3-Hydroxydodecanoyl-[acyl-carrier protein] <=> trans-Dodec-2-enoyl-[acp]. (3R)-3-Hydroxydodecanoyl-[acyl-carrier protein] <=> trans-Dodec-2-enoyl-[acp] + H2O (R04965, EC 4.2.1.59). Catalysed by 3-hydroxyacyl-[acyl-carrier protein] dehydratase / trans-2-decenoyl-[acyl-carrier protein] isomerase: fabA; 3-hydroxyacyl-[acyl-carrier-protein] dehydratase: fabZ.
- (3R)-3-Hydroxytetradecanoyl-[acyl-carrier protein] <=> trans-Tetradec-2-enoyl-[acp]. (3R)-3-Hydroxytetradecanoyl-[acyl-carrier protein] <=> trans-Tetradec-2-enoyl-[acp] + H2O (R04568, EC 4.2.1.59). Catalysed by 3-hydroxyacyl-[acyl-carrier protein] dehydratase / trans-2-decenoyl-[acyl-carrier protein] isomerase: fabA; 3-hydroxyacyl-[acyl-carrier-protein] dehydratase: fabZ.
- (3R)-3-Hydroxypalmitoyl-[acyl-carrier protein] <=> trans-Hexadec-2-enoyl-[acp]. (3R)-3-Hydroxypalmitoyl-[acyl-carrier protein] <=> trans-Hexadec-2-enoyl-[acp] + H2O (R04544, EC 4.2.1.59). Catalysed by 3-hydroxyacyl-[acyl-carrier protein] dehydratase / trans-2-decenoyl-[acyl-carrier protein] isomerase: fabA; 3-hydroxyacyl-[acyl-carrier-protein] dehydratase: fabZ.
- 3-Oxohexanoyl-CoA <=> Butanoyl-CoA + Acetyl-CoA. Acetyl-CoA + Butanoyl-CoA <=> CoA + 3-Oxohexanoyl-CoA (R01177, EC 2.3.1.9). Catalysed by acetyl-CoA C-acetyltransferase: THUN1654_12860.
- Acetoacetyl-CoA <=> Acetyl-CoA. 2 Acetyl-CoA <=> CoA + Acetoacetyl-CoA (R00238, EC 2.3.1.9). Catalysed by acetyl-CoA C-acetyltransferase: THUN1654_12860.
- Acetaldehyde <=> Acetyl-CoA. Acetaldehyde + CoA + NAD+ <=> Acetyl-CoA + NADH + H+ (R00228, EC 1.2.1.10). Catalysed by acetaldehyde dehydrogenase / alcohol dehydrogenase: adhE (THUN1654_16770).
- Phosphoenolpyruvate <=> Oxaloacetate. Orthophosphate + Oxaloacetate <=> H2O + Phosphoenolpyruvate + CO2 (R00345, EC 4.1.1.31). Catalysed by phosphoenolpyruvate carboxylase: ppc (THUN1654_07580).
- 2-Oxoglutarate <=> L-Glutamate. L-Glutamate + NADP+ + H2O <=> 2-Oxoglutarate + Ammonia + NADPH + H+ (R00248, EC 1.4.1.4). Catalysed by glutamate dehydrogenase (NADP+): gdhA (THUN1654_18580).
- D-Erythrose 4-phosphate + Glycerone phosphate <=> Sedoheptulose 1,7-bisphosphate. Sedoheptulose 1,7-bisphosphate <=> Glycerone phosphate + D-Erythrose 4-phosphate (R01829, EC 4.1.2.13). Catalysed by fructose-bisphosphate aldolase, class II: fbaA.
- L-Methionine <=> S-Adenosyl-L-methionine. Orthophosphate + Diphosphate + S-Adenosyl-L-methionine <=> ATP + L-Methionine + H2O (R00177, EC 2.5.1.6). Catalysed by S-adenosylmethionine synthetase: metK (THUN1654_08930).
- Glycine <=> Ammonia. Glycine + Tetrahydrofolate + NAD+ <=> 5,10-Methylenetetrahydrofolate + Ammonia + CO2 + NADH + H+ (R01221, EC 1.4.1.27). Catalysed by dihydrolipoyl dehydrogenase: lpdA.
- Malonyl-[acyl-carrier protein] <=> Malonyl-[acp] methyl ester. S-Adenosyl-L-methionine + Malonyl-[acyl-carrier protein] <=> S-Adenosyl-L-homocysteine + Malonyl-[acp] methyl ester (R09543, EC 2.1.1.197). Catalysed by malonyl-CoA O-methyltransferase: bioC (THUN1654_05980).
- 3-Hydroxyglutaryl-[acp] methyl ester <=> Enoylglutaryl-[acp] methyl ester. 3-Hydroxyglutaryl-[acp] methyl ester <=> Enoylglutaryl-[acp] methyl ester + H2O (R10117, EC 4.2.1.59). Catalysed by 3-hydroxyacyl-[acyl-carrier-protein] dehydratase: fabZ.
- 3-Hydroxypimeloyl-[acp] methyl ester <=> Enoylpimeloyl-[acp] methyl ester. 3-Hydroxypimeloyl-[acp] methyl ester <=> Enoylpimeloyl-[acp] methyl ester + H2O (R10121, EC 4.2.1.59). Catalysed by 3-hydroxyacyl-[acyl-carrier-protein] dehydratase: fabZ.
- Uridine <=> alpha-D-Ribose 1-phosphate. Uridine + Orthophosphate <=> Uracil + alpha-D-Ribose 1-phosphate (R01876, EC 2.4.2.3). Catalysed by uridine phosphorylase: udp (THUN1654_16500).
- D-Ribulose 1-phosphate <=> Glycerone phosphate. D-Ribulose 1-phosphate <=> Glycerone phosphate + Glycolaldehyde (R12696, EC 4.1.2.17). Catalysed by L-fuculose-phosphate aldolase: fucA (THUN1654_00510).
- D-Xylulose <=> D-Xylulose 5-phosphate. ATP + D-Xylulose <=> ADP + D-Xylulose 5-phosphate (R01639, EC 2.7.1.17). Catalysed by xylulokinase: xylB (THUN1654_19140).
- Coproporphyrin III <=> Fe-coproporphyrin III. Fe-coproporphyrin III + 2 H+ <=> Coproporphyrin III + Fe2+ (R11329, EC 4.99.1.9). Catalysed by protoporphyrin/coproporphyrin ferrochelatase: hemH.
- Nicotinate D-ribonucleotide <=> Deamino-NAD+. ATP + Nicotinate D-ribonucleotide <=> Diphosphate + Deamino-NAD+ (R03005, EC 2.7.7.1). Catalysed by HTH-type transcriptional regulator, transcriptional repressor of NAD biosynthesis genes: nadR (THUN1654_19010).
- L-Leucine <=> 4-Methyl-2-oxopentanoate. L-Leucine + 2-Oxoglutarate <=> 4-Methyl-2-oxopentanoate + L-Glutamate (R01090, EC 2.6.1.42). Catalysed by branched-chain amino acid aminotransferase: ilvE.
- D-Fructose 6-phosphate <=> D-Mannose 6-phosphate. D-Mannose 6-phosphate <=> D-Fructose 6-phosphate (R00772, EC 5.3.1.8). Catalysed by mannose-6-phosphate isomerase: manA (THUN1654_01360).
- Indoleglycerol phosphate <=> Indole. Indoleglycerol phosphate <=> Indole + D-Glyceraldehyde 3-phosphate (R02340, EC 4.2.1.20). Catalysed by tryptophan synthase alpha chain: trpA.
- Nitrite <=> Nitric oxide. Nitric oxide + H2O + Ferricytochrome c <=> Nitrite + Ferrocytochrome c + H+ (R00783, EC 1.7.2.1). Catalysed by nitrite reductase (NO-forming): nirK (THUN1654_04690).
- Nitrite <=> Nitric oxide. Nitric oxide + H2O + Oxidized azurin <=> Nitrite + Reduced azurin + H+ (R00785, EC 1.7.2.1). Catalysed by nitrite reductase (NO-forming): nirK.
- Acetyl phosphate <=> Acetyl-CoA. Acetyl-CoA + Orthophosphate <=> CoA + Acetyl phosphate (R00230, EC 2.3.1.8). Catalysed by phosphate acetyltransferase: pta (THUN1654_09100).
- 10-Formyltetrahydrofolate <=> 5,10-Methenyltetrahydrofolate. 5,10-Methenyltetrahydrofolate + H2O <=> 10-Formyltetrahydrofolate + H+ (R01655, EC 3.5.4.9). Catalysed by methylenetetrahydrofolate dehydrogenase (NADP+) / methenyltetrahydrofolate cyclohydrolase: folD (THUN1654_11680).
- 5,10-Methenyltetrahydrofolate <=> 5,10-Methylenetetrahydrofolate. 5,10-Methylenetetrahydrofolate + NADP+ <=> 5,10-Methenyltetrahydrofolate + NADPH (R01220, EC 1.5.1.5). Catalysed by methylenetetrahydrofolate dehydrogenase (NADP+) / methenyltetrahydrofolate cyclohydrolase: folD.
- 5,10-Methylenetetrahydrofolate <=> 5-Methyltetrahydrofolate. 5-Methyltetrahydrofolate + NAD+ <=> 5,10-Methylenetetrahydrofolate + NADH + H+ (R07168, EC 1.5.1.54). Catalysed by methylenetetrahydrofolate reductase (NADH): metF (THUN1654_07290).
- 2-Oxo-3-hydroxy-4-phosphobutanoate <=> O-Phospho-4-hydroxy-L-threonine. O-Phospho-4-hydroxy-L-threonine + 2-Oxoglutarate <=> 2-Oxo-3-hydroxy-4-phosphobutanoate + L-Glutamate (R05085, EC 2.6.1.52). Catalysed by phosphoserine aminotransferase: serC.
- Pyridoxine phosphate <=> Pyridoxal phosphate. Pyridoxine phosphate + Oxygen <=> Hydrogen peroxide + Pyridoxal phosphate (R00278, EC 1.4.3.5). Catalysed by pyridoxamine 5'-phosphate oxidase: pdxH (THUN1654_14360).
- 2-Dehydro-3-deoxy-D-gluconate <=> 2-Dehydro-3-deoxy-6-phospho-D-gluconate. ATP + 2-Dehydro-3-deoxy-D-gluconate <=> ADP + 2-Dehydro-3-deoxy-6-phospho-D-gluconate (R01541, EC 2.7.1.45). Catalysed by 2-dehydro-3-deoxygluconokinase: THUN1654_16860.
- L-Lysine <=> Cadaverine. L-Lysine <=> Cadaverine + CO2 (R00462, EC 4.1.1.18). Catalysed by lysine decarboxylase: cadA (THUN1654_07070).
- IMP <=> Inosine. IMP + H2O <=> Inosine + Orthophosphate (R01126, EC 3.1.3.5). Catalysed by 5'/3'-nucleotidase: surE; 5'-nucleotidase / UDP-sugar diphosphatase: ushA.
- AMP <=> Adenosine. AMP + H2O <=> Adenosine + Orthophosphate (R00183, EC 3.1.3.5). Catalysed by 5'/3'-nucleotidase: surE; 5'-nucleotidase / UDP-sugar diphosphatase: ushA.
- Inosine <=> Hypoxanthine. Inosine + Orthophosphate <=> Hypoxanthine + alpha-D-Ribose 1-phosphate (R01863, EC 2.4.2.1). Catalysed by purine-nucleoside phosphorylase: deoD.
- Thiamin monophosphate <=> Thiamine. Thiamin monophosphate + H2O <=> Thiamine + Orthophosphate (R02135, EC 3.1.3.1, 3.1.3.100). Catalysed by alkaline phosphatase: phoA; ribosome biogenesis GTPase / thiamine phosphate phosphatase: rsgA (THUN1654_01320).
- L-Threonine <=> 2-Oxobutanoate. L-Threonine <=> 2-Oxobutanoate + Ammonia (R00996, EC 4.3.1.19). Catalysed by threonine dehydratase: ilvA (THUN1654_14910).
- 7,8-Dihydroneopterin 3'-triphosphate <=> 6-Pyruvoyltetrahydropterin. 7,8-Dihydroneopterin 3'-triphosphate <=> 6-Pyruvoyltetrahydropterin + Triphosphate (R04286, EC 4.2.3.12). Catalysed by 6-pyruvoyltetrahydropterin/6-carboxytetrahydropterin synthase: queD.
- (2R)-3-Sulfolactate <=> 3-Sulfopyruvate. (2R)-3-Sulfolactate + NAD+ <=> 3-Sulfopyruvate + NADH + H+ (R07136, EC 1.1.1.37). Catalysed by malate dehydrogenase: mdh.
- 3-Oxopropanoate <=> Acetyl-CoA. 3-Oxopropanoate + CoA + NAD+ <=> Acetyl-CoA + CO2 + NADH + H+ (R00705, EC 1.2.1.18, 1.2.1.27). Catalysed by malonate-semialdehyde dehydrogenase (acetylating) / methylmalonate-semialdehyde dehydrogenase: THUN1654_07140.
- 3-Oxopropanoate <=> Acetyl-CoA. 3-Oxopropanoate + CoA + NADP+ <=> Acetyl-CoA + CO2 + NADPH + H+ (R00706, EC 1.2.1.18). Catalysed by malonate-semialdehyde dehydrogenase (acetylating) / methylmalonate-semialdehyde dehydrogenase: THUN1654_07140.
- Nitrate <=> Nitrite. Nitrite + Acceptor + H2O <=> Nitrate + Reduced acceptor (R00798, EC 1.7.99.-). Catalysed by nitrate reductase (cytochrome): napA (THUN1654_17840).
- Nitrate <=> Nitrite. 2 Ferrocytochrome + Nitrate <=> 2 Ferricytochrome + Nitrite + H2O (R03071, EC 1.9.6.1). Catalysed by nitrate reductase (cytochrome): napA.
- L-Serine <=> Pyruvate. L-Serine <=> Pyruvate + Ammonia (R00220, EC 4.3.1.19). Catalysed by threonine dehydratase: ilvA.
- 8-Amino-7-(carboxyamino)nonanoate <=> Dethiobiotin. 8-Amino-7-(carboxyamino)nonanoate + ATP <=> Dethiobiotin + ADP + Orthophosphate (R12934, EC 6.3.3.3). Catalysed by dethiobiotin synthetase: bioD_1, bioD_2.
- Decaprenol phosphate + UDP-N-acetyl-D-glucosamine <=> GlcNAc-pyrophosphoryldecaprenol. UDP-N-acetyl-D-glucosamine + Decaprenol phosphate <=> UMP + GlcNAc-pyrophosphoryldecaprenol (R12075, EC 2.7.8.35). Catalysed by UDP-GlcNAc:undecaprenyl-phosphate/decaprenyl-phosphate GlcNAc-1-phosphate transferase: wecA (THUN1654_10110).
- 1D-myo-Inositol 3-phosphate <=> myo-Inositol. 1D-myo-Inositol 3-phosphate + H2O <=> myo-Inositol + Orthophosphate (R01187, EC 3.1.3.25). Catalysed by myo-inositol-1(or 4)-monophosphatase: suhB (THUN1654_03980).
- Dihydrolipoylprotein <=> Lipoylprotein. Dihydrolipoylprotein + NAD+ <=> Lipoylprotein + NADH + H+ (R03815, EC 1.8.1.4). Catalysed by dihydrolipoyl dehydrogenase: lpdA.
- sn-Glycerol 3-phosphate <=> 1-Acyl-sn-glycerol 3-phosphate. sn-Glycerol 3-phosphate + Acyl-CoA <=> 1-Acyl-sn-glycerol 3-phosphate + CoA (R00851, EC 2.3.1.15). Catalysed by glycerol-3-phosphate O-acyltransferase: plsB (THUN1654_11450).
- (S)-1-Pyrroline-5-carboxylate <=> L-Proline. L-Proline + NAD+ <=> (S)-1-Pyrroline-5-carboxylate + NADH + H+ (R01248, EC 1.5.1.2). Catalysed by pyrroline-5-carboxylate reductase: proC.
- L-Arogenate <=> L-Phenylalanine. L-Arogenate <=> L-Phenylalanine + H2O + CO2 (R00691, EC 4.2.1.51). Catalysed by chorismate mutase / prephenate dehydratase: pheA.
- N-Acetyl-D-glucosamine <=> N-Acetyl-D-glucosamine 6-phosphate. ATP + N-Acetyl-D-glucosamine <=> ADP + N-Acetyl-D-glucosamine 6-phosphate (R01201, EC 2.7.1.59). Catalysed by N-acetylglucosamine kinase: nagK (THUN1654_01750).
- L-Ornithine <=> Putrescine. L-Ornithine <=> Putrescine + CO2 (R00670, EC 4.1.1.17). Catalysed by ornithine decarboxylase: speF (THUN1654_15160).
- Nitrite <=> Ammonia. Ammonia + 2 H2O + 6 Ferricytochrome c <=> Nitrite + 6 Ferrocytochrome c + 6 H+ (R05712, EC 1.7.2.2). Catalysed by nitrite reductase (cytochrome c-552): nrfA (THUN1654_12200).
- Starch <=> D-Glucose 1-phosphate. Starch + Orthophosphate <=> Amylose + D-Glucose 1-phosphate (R02111, EC 2.4.1.1). Catalysed by 4-alpha-glucanotransferase: malQ (THUN1654_13050); glycogen debranching enzyme: glgX (THUN1654_11900).
- D-Ribose 5-phosphate + D-Glyceraldehyde 3-phosphate + L-Glutamine <=> Pyridoxal phosphate. D-Ribose 5-phosphate + D-Glyceraldehyde 3-phosphate + L-Glutamine <=> Pyridoxal phosphate + L-Glutamate + 3 H2O + Orthophosphate (R10089, EC 4.3.3.6). Catalysed by pyridoxal 5'-phosphate synthase pdxS subunit: pdxS (THUN1654_06260); pyridoxal 5'-phosphate synthase pdxT subunit: pdxT (THUN1654_06270).
- 2-Oxoadipate <=> Glutaryl-CoA. 2-Oxoadipate + CoA + NAD+ <=> Glutaryl-CoA + CO2 + NADH + H+ (R01933, EC 1.2.1.-). Catalysed by dihydrolipoyl dehydrogenase: lpdA; 2-oxoglutarate dehydrogenase E2 component (dihydrolipoamide succinyltransferase): odhB.
- (3R)-3-Hydroxyoctadecanoyl-[acyl-carrier protein] <=> (2E)-Octadecenoyl-[acp]. (3R)-3-Hydroxyoctadecanoyl-[acyl-carrier protein] <=> (2E)-Octadecenoyl-[acp] + H2O (R07764, EC 2.3.1.-, 4.2.1.-). Catalysed by 3-hydroxyacyl-[acyl-carrier-protein] dehydratase: fabZ.
- Pantetheine 4'-phosphate <=> Dephospho-CoA. Dephospho-CoA + H2O <=> Pantetheine 4'-phosphate + AMP (R03036, EC 3.6.1.9). Catalysed by nucleoside triphosphate diphosphatase: mazG (THUN1654_16210).
- Butanoyl-CoA <=> Acetoacetyl-CoA. Butanoyl-CoA + Acetoacetate <=> Butanoic acid + Acetoacetyl-CoA (R01365, EC 2.8.3.9). Catalysed by acetate CoA/acetoacetate CoA-transferase alpha subunit: atoD (THUN1654_12890).
- Acetoacetyl-CoA <=> Acetoacetate. Acetoacetyl-CoA + Acetate <=> Acetoacetate + Acetyl-CoA (R01359, EC 2.8.3.8). Catalysed by acetate CoA/acetoacetate CoA-transferase alpha subunit: atoD.
- Propanoyl-CoA <=> Propanoyl phosphate. Propanoyl-CoA + Orthophosphate <=> Propanoyl phosphate + CoA (R00921, EC 2.3.1.8). Catalysed by phosphate acetyltransferase: pta.
- Fumarate <=> L-Aspartate. L-Aspartate <=> Fumarate + Ammonia (R00490, EC 4.3.1.1). Catalysed by aspartate ammonia-lyase: aspA (THUN1654_09960).
- L-Glutamate <=> D-Glutamate (R00260, EC 5.1.1.3). Catalysed by glutamate racemase: murI (THUN1654_11800).
- L-Glutamate <=> (S)-1-Pyrroline-5-carboxylate. (S)-1-Pyrroline-5-carboxylate + NAD+ + 2 H2O <=> L-Glutamate + NADH + H+ (R00707, EC 1.2.1.88). Catalysed by RHH-type transcriptional regulator, proline utilization regulon repressor / proline dehydrogenase / delta 1-pyrroline-5-carboxylate dehydrogenase: putA.
- L-erythro-4-Hydroxyglutamate <=> L-1-Pyrroline-3-hydroxy-5-carboxylate. L-1-Pyrroline-3-hydroxy-5-carboxylate + NAD+ + 2 H2O <=> L-erythro-4-Hydroxyglutamate + NADH + H+ (R04444, EC 1.2.1.88). Catalysed by RHH-type transcriptional regulator, proline utilization regulon repressor / proline dehydrogenase / delta 1-pyrroline-5-carboxylate dehydrogenase: putA.
- L-erythro-4-Hydroxyglutamate <=> L-1-Pyrroline-3-hydroxy-5-carboxylate. L-1-Pyrroline-3-hydroxy-5-carboxylate + NADP+ + 2 H2O <=> L-erythro-4-Hydroxyglutamate + NADPH + H+ (R04445, EC 1.2.1.88). Catalysed by RHH-type transcriptional regulator, proline utilization regulon repressor / proline dehydrogenase / delta 1-pyrroline-5-carboxylate dehydrogenase: putA.
- L-erythro-4-Hydroxyglutamate <=> L-4-Hydroxyglutamate semialdehyde. L-erythro-4-Hydroxyglutamate + NADH + H+ <=> L-4-Hydroxyglutamate semialdehyde + NAD+ + H2O (R05051, EC 1.2.1.88). Catalysed by RHH-type transcriptional regulator, proline utilization regulon repressor / proline dehydrogenase / delta 1-pyrroline-5-carboxylate dehydrogenase: putA.
- Pyridoxine <=> Pyridoxine phosphate. ATP + Pyridoxine <=> ADP + Pyridoxine phosphate (R01909, EC 2.7.1.35). Catalysed by pyridoxine kinase: pdxY (THUN1654_00930).
- Acetyl phosphate <=> Acetate. Acetyl phosphate + H2O <=> Acetate + Orthophosphate (R00317, EC 3.6.1.7). Catalysed by acylphosphatase: yccX (THUN1654_05410).
- Pyruvate <=> Acetyl-CoA. Pyruvate + CoA + NAD+ <=> Acetyl-CoA + CO2 + NADH + H+ (R00209, EC 1.2.1.104). Catalysed by pyruvate dehydrogenase E1 component: aceE (THUN1654_10320); dihydrolipoyl dehydrogenase: lpdA; pyruvate dehydrogenase E2 component (dihydrolipoyllysine-residue acetyltransferase): aceF (THUN1654_10310).
- Pyruvate <=> Acetyl-CoA. Acetyl-CoA + Formate <=> CoA + Pyruvate (R00212, EC 2.3.1.54). Catalysed by formate C-acetyltransferase: pflB (THUN1654_18640).
- Pyruvate <=> (R)-Lactate. (R)-Lactate + NAD+ <=> Pyruvate + NADH + H+ (R00704, EC 1.1.1.28). Catalysed by D-lactate dehydrogenase (quinone): dld (THUN1654_19880).
- Pyruvate <=> L-Cysteine. L-Cysteine + H2O <=> Hydrogen sulfide + Pyruvate + Ammonia (R00782, EC 4.4.1.13). Catalysed by cysteine-S-conjugate beta-lyase: metC.
- L-Cystine <=> Thiocysteine. L-Cystine + H2O <=> Pyruvate + Ammonia + Thiocysteine (R02408, EC 4.4.1.13). Catalysed by cysteine-S-conjugate beta-lyase: metC.
- Pyruvate <=> (R)-Lactate. (R)-Lactate + Quinone <=> Pyruvate + Hydroquinone (R11591, EC 1.1.5.12). Catalysed by D-lactate dehydrogenase (quinone): dld.
- Phosphoenolpyruvate <=> Pyruvate. Nucleoside triphosphate + Pyruvate <=> NDP + Phosphoenolpyruvate (R02320, EC 2.7.1.40). Catalysed by pyruvate kinase: pyk.
- Oxaloacetate <=> Pyruvate. Oxaloacetate + 2 Sodium cation <=> Pyruvate + CO2 + 2 Sodium cation (R12212, EC 7.2.4.2). Catalysed by oxaloacetate decarboxylase (Na+ extruding) subunit alpha: oadA (THUN1654_16900); oxaloacetate decarboxylase (Na+ extruding) subunit gamma: THUN1654_16910; carboxybiotin decarboxylase: THUN1654_16890.
- 2-Oxoglutarate <=> Succinyl-CoA. 2-Oxoglutarate + CoA + NAD+ <=> Succinyl-CoA + CO2 + NADH + H+ (R08549, EC 1.2.1.105). Catalysed by 2-oxoglutarate dehydrogenase E1 component: sucA; dihydrolipoyl dehydrogenase: lpdA; 2-oxoglutarate dehydrogenase E2 component (dihydrolipoamide succinyltransferase): odhB.
- (S)-Methylmalonate semialdehyde <=> Propanoyl-CoA. (S)-Methylmalonate semialdehyde + CoA + NAD+ <=> Propanoyl-CoA + CO2 + NADH + H+ (R00935, EC 1.2.1.27). Catalysed by malonate-semialdehyde dehydrogenase (acetylating) / methylmalonate-semialdehyde dehydrogenase: THUN1654_07140.
- Itaconate <=> Itaconyl-CoA. ATP + Itaconate + CoA <=> ADP + Orthophosphate + Itaconyl-CoA (R02404, EC 6.2.1.5). Catalysed by succinyl-CoA synthetase alpha subunit: sucD; succinyl-CoA synthetase beta subunit: sucC.
- Glycerone phosphate <=> Methylglyoxal. Glycerone phosphate <=> Methylglyoxal + Orthophosphate (R01016, EC 4.2.3.3). Catalysed by methylglyoxal synthase: mgsA (THUN1654_10330).
- 2-Deoxy-5-keto-D-gluconic acid 6-phosphate <=> 2-Deoxy-5-keto-D-gluconic acid. 2-Deoxy-5-keto-D-gluconic acid + ATP <=> 2-Deoxy-5-keto-D-gluconic acid 6-phosphate + ADP (R05661, EC 2.7.1.92). Catalysed by 5-dehydro-2-deoxygluconokinase: iolC (THUN1654_07190).
- GTP <=> GMP. GTP + H2O <=> GMP + Diphosphate (R00426, EC 3.6.1.9). Catalysed by nucleoside triphosphate diphosphatase: mazG.
- GTP <=> Guanosine 3'-diphosphate 5'-triphosphate. ATP + GTP <=> AMP + Guanosine 3'-diphosphate 5'-triphosphate (R00429, EC 2.7.6.5). Catalysed by GTP diphosphokinase / guanosine-3',5'-bis(diphosphate) 3'-diphosphatase: spoT (THUN1654_11820).
- Guanosine 3'-diphosphate 5'-triphosphate <=> Guanosine 3',5'-bis(diphosphate). Guanosine 3'-diphosphate 5'-triphosphate + H2O <=> Guanosine 3',5'-bis(diphosphate) + Orthophosphate (R03409, EC 3.6.1.11, 3.6.1.40). Catalysed by exopolyphosphatase / guanosine-5'-triphosphate,3'-diphosphate pyrophosphatase: ppx_1 (THUN1654_05030), ppx_2 (THUN1654_15320).
- Guanosine 3',5'-bis(diphosphate) <=> GDP. Guanosine 3',5'-bis(diphosphate) + H2O <=> GDP + Diphosphate (R00336, EC 3.1.7.2). Catalysed by GTP diphosphokinase / guanosine-3',5'-bis(diphosphate) 3'-diphosphatase: spoT.
- GDP <=> GTP. GTP + Pyruvate <=> GDP + Phosphoenolpyruvate (R00430, EC 2.7.1.40). Catalysed by pyruvate kinase: pyk.
- Guanine <=> GMP. GMP + Diphosphate <=> Guanine + 5-Phospho-alpha-D-ribose 1-diphosphate (R01229, EC 2.4.2.22, 2.4.2.8). Catalysed by hypoxanthine phosphoribosyltransferase: hpt (THUN1654_08730); xanthine phosphoribosyltransferase: gpt (THUN1654_14620).
- Xanthine <=> Xanthosine 5'-phosphate. Xanthosine 5'-phosphate + Diphosphate <=> Xanthine + 5-Phospho-alpha-D-ribose 1-diphosphate (R02142, EC 2.4.2.22, 2.4.2.8). Catalysed by hypoxanthine phosphoribosyltransferase: hpt; xanthine phosphoribosyltransferase: gpt.
- Xanthosine 5'-phosphate <=> Xanthosine. Xanthosine 5'-phosphate + H2O <=> Xanthosine + Orthophosphate (R02719, EC 3.1.3.5). Catalysed by 5'/3'-nucleotidase: surE; 5'-nucleotidase / UDP-sugar diphosphatase: ushA.
- Xanthosine <=> Xanthine. Xanthosine + Orthophosphate <=> Xanthine + alpha-D-Ribose 1-phosphate (R02297, EC 2.4.2.1). Catalysed by purine-nucleoside phosphorylase: deoD.
- dGTP <=> dGMP. dGTP + H2O <=> dGMP + Diphosphate (R01855, EC 3.6.1.-). Catalysed by XTP/dITP diphosphohydrolase: rdgB (THUN1654_00810).
- Deoxyguanosine <=> dGMP. dGMP + H2O <=> Deoxyguanosine + Orthophosphate (R01968, EC 3.1.3.5, 3.1.3.89). Catalysed by 5'/3'-nucleotidase: surE; 5'-deoxynucleotidase: yfbR (THUN1654_04070); 5'-nucleotidase / UDP-sugar diphosphatase: ushA.
- Deoxyguanosine <=> Guanine. Deoxyguanosine + Orthophosphate <=> Guanine + 2-Deoxy-D-ribose 1-phosphate (R01969, EC 2.4.2.1). Catalysed by purine-nucleoside phosphorylase: deoD.
- GTP <=> dGTP. GTP + Formate <=> dGTP + CO2 + H2O (R11633, EC 1.1.98.6). Catalysed by ribonucleoside-triphosphate reductase (formate): nrdD (THUN1654_02940).
- Dihydrofolate <=> Folate. Dihydrofolate + NAD+ <=> Folate + NADH + H+ (R02235, EC 1.5.1.3). Catalysed by dihydrofolate reductase: folA.
- Folate <=> Tetrahydrofolate. Tetrahydrofolate + 2 NAD+ <=> Folate + 2 NADH + 2 H+ (R00937, EC 1.5.1.3). Catalysed by dihydrofolate reductase: folA.
- Tetrahydrofolate <=> 10-Formyltetrahydrofolate. 10-Formyltetrahydrofolate + H2O <=> Formate + Tetrahydrofolate (R00944, EC 3.5.1.10). Catalysed by formyltetrahydrofolate deformylase: purU (THUN1654_08290).
- Tetrahydrofolate <=> 10-Formyltetrahydrofolate. L-Methionyl-tRNA + 10-Formyltetrahydrofolate <=> Tetrahydrofolate + N-Formylmethionyl-tRNA (R03940, EC 2.1.2.9). Catalysed by methionyl-tRNA formyltransferase: fmt (THUN1654_14570).
- Tetrahydrofolate <=> 5,10-Methenyltetrahydrofolate. 5'-Phosphoribosylglycinamide + 5,10-Methenyltetrahydrofolate + H2O <=> 5'-Phosphoribosyl-N-formylglycinamide + Tetrahydrofolate (R04326, EC 2.1.2.2). Catalysed by phosphoribosylglycinamide formyltransferase 1: purN.
- Folate <=> Tetrahydrofolate. Tetrahydrofolate + 2 NADP+ <=> Folate + 2 NADPH + 2 H+ (R00940, EC 1.5.1.3). Catalysed by dihydrofolate reductase: folA.
- Dihydrofolate <=> Folate. Dihydrofolate + NADP+ <=> Folate + NADPH + H+ (R02236, EC 1.5.1.3). Catalysed by dihydrofolate reductase: folA.
- Thiosulfate <=> Sulfite. Thiosulfate + Cyanide ion <=> Sulfite + Thiocyanate (R01931, EC 2.8.1.1). Catalysed by thiosulfate sulfurtransferase: glpE (THUN1654_14790).
- P1,P4-Bis(5'-adenosyl)tetraphosphate <=> ADP. P1,P4-Bis(5'-adenosyl)tetraphosphate + H2O <=> 2 ADP (R00125, EC 3.6.1.41). Catalysed by bis(5'-nucleosyl)-tetraphosphatase (symmetrical): apaH (THUN1654_11710).
- AMP <=> Adenine. AMP + H2O <=> Adenine + D-Ribose 5-phosphate (R00182, EC 3.2.2.4). Catalysed by pyrimidine/purine-5'-nucleotide nucleosidase: ppnN (THUN1654_06800).
- Adenosine <=> Adenine. Adenosine + Orthophosphate <=> Adenine + alpha-D-Ribose 1-phosphate (R01561, EC 2.4.2.1). Catalysed by purine-nucleoside phosphorylase: deoD.
- AMP <=> Adenine. AMP + Diphosphate <=> Adenine + 5-Phospho-alpha-D-ribose 1-diphosphate (R00190, EC 2.4.2.7). Catalysed by adenine phosphoribosyltransferase: apt (THUN1654_10250).
- ATP <=> AMP. ATP + H2O <=> AMP + Diphosphate (R00087, EC 3.6.1.9). Catalysed by nucleoside triphosphate diphosphatase: mazG.
- 3',5'-Cyclic AMP <=> AMP. 3',5'-Cyclic AMP + H2O <=> AMP (R00191, EC 3.1.4.53). Catalysed by 3',5'-cyclic-AMP phosphodiesterase: cpdA (THUN1654_03020).
- dATP <=> dADP. dATP + Pyruvate <=> dADP + Phosphoenolpyruvate (R01138, EC 2.7.1.40). Catalysed by pyruvate kinase: pyk.
- dADP <=> dAMP. ATP + dAMP <=> ADP + dADP (R01547, EC 2.7.4.3). Catalysed by adenylate kinase: adk.
- dAMP <=> Deoxyadenosine. dAMP + H2O <=> Deoxyadenosine + Orthophosphate (R02088, EC 3.1.3.5, 3.1.3.89). Catalysed by 5'/3'-nucleotidase: surE; 5'-deoxynucleotidase: yfbR; 5'-nucleotidase / UDP-sugar diphosphatase: ushA.
- Deoxyadenosine <=> Adenine. Deoxyadenosine + Orthophosphate <=> Adenine + 2-Deoxy-D-ribose 1-phosphate (R02557, EC 2.4.2.1). Catalysed by purine-nucleoside phosphorylase: deoD.
- ATP <=> dATP. ATP + Formate <=> dATP + CO2 + H2O (R11634, EC 1.1.98.6). Catalysed by ribonucleoside-triphosphate reductase (formate): nrdD.
- Dimethyl sulfide <=> Dimethyl sulfoxide. Dimethyl sulfide + Menaquinone + H2O <=> Dimethyl sulfoxide + Menaquinol (R09501, EC 1.8.5.3). Catalysed by anaerobic dimethyl sulfoxide reductase subunit A: THUN1654_19800; anaerobic dimethyl sulfoxide reductase subunit B: dmsB (THUN1654_19790); anaerobic dimethyl sulfoxide reductase subunit C: THUN1654_19780.
- 1-(5'-Phosphoribosyl)-5-amino-4-imidazolecarboxamide <=> 5-Amino-4-imidazolecarboxyamide. 1-(5'-Phosphoribosyl)-5-amino-4-imidazolecarboxamide + Diphosphate <=> 5-Amino-4-imidazolecarboxyamide + 5-Phospho-alpha-D-ribose 1-diphosphate (R04378, EC 2.4.2.7). Catalysed by adenine phosphoribosyltransferase: apt.
- Hypoxanthine <=> Deoxyinosine. Deoxyinosine + Orthophosphate <=> Hypoxanthine + 2-Deoxy-D-ribose 1-phosphate (R02748, EC 2.4.2.1). Catalysed by purine-nucleoside phosphorylase: deoD.
- IMP <=> Hypoxanthine. IMP + Diphosphate <=> Hypoxanthine + 5-Phospho-alpha-D-ribose 1-diphosphate (R01132, EC 2.4.2.8). Catalysed by hypoxanthine phosphoribosyltransferase: hpt.
- Dimethylallyl diphosphate <=> tRNA containing 6-isopentenyladenosine. Dimethylallyl diphosphate + tRNA adenine <=> Diphosphate + tRNA containing 6-isopentenyladenosine (R01122, EC 2.5.1.75). Catalysed by tRNA dimethylallyltransferase: miaA (THUN1654_01270).
- 2-Oxobutanoate <=> Propanoyl-CoA. 2-Oxobutanoate + CoA <=> Propanoyl-CoA + Formate (R06987, EC 2.3.1.54). Catalysed by formate C-acetyltransferase: pflB.
- alpha-D-Glucose <=> D-Fructose (R00878, EC 5.3.1.5). Catalysed by xylose isomerase: xylA (THUN1654_19130).
- D-Fructose <=> D-Fructose 6-phosphate. ATP + D-Fructose <=> ADP + D-Fructose 6-phosphate (R00760, EC 2.7.1.4). Catalysed by fructokinase: THUN1654_05120.
- D-Fructose 1-phosphate <=> Glycerone phosphate. D-Fructose 1-phosphate <=> Glycerone phosphate + D-Glyceraldehyde (R02568, EC 4.1.2.13). Catalysed by fructose-bisphosphate aldolase, class II: fbaA.
- D-Fructose 1-phosphate <=> D-Fructose 1,6-bisphosphate. ATP + D-Fructose 1-phosphate <=> ADP + D-Fructose 1,6-bisphosphate (R13203, EC 2.7.1.56). Catalysed by 1-phosphofructokinase: fruK (THUN1654_15400).
- D-Mannose <=> D-Mannose 6-phosphate. Protein N(pi)-phospho-L-histidine + D-Mannose <=> Protein histidine + D-Mannose 6-phosphate (R02630, EC 2.7.1.191). Catalysed by mannose PTS system EIIAB component: manX (THUN1654_20270); mannose PTS system EIIC component: manY (THUN1654_20260); mannose PTS system EIID component: THUN1654_20250.
- D-Fructose <=> D-Fructose 1-phosphate. Protein N(pi)-phospho-L-histidine + D-Fructose <=> Protein histidine + D-Fructose 1-phosphate (R03232, EC 2.7.1.202). Catalysed by fructose PTS system EIIBC or EIIC component: THUN1654_15390.
- alpha-D-Glucose <=> beta-D-Glucose (R01602, EC 5.1.3.3). Catalysed by aldose 1-epimerase: galM.
- alpha-D-Glucose 6-phosphate <=> alpha-D-Glucose. Protein N(pi)-phospho-L-histidine + D-Glucose <=> Protein histidine + alpha-D-Glucose 6-phosphate (R02738, EC 2.7.1.199). Catalysed by sugar PTS system EIIA component: crr (THUN1654_01350); glucose PTS system EIICB or EIICBA component: THUN1654_16790.
